A KEGG organism pathway
Organism: Escherichia coli O157:H7 TW14359 (EHEC) (Prokaryotes > Bacteria > Enterobacteria > Escherichia)
Derived from the reference map by orthology, which does not show that the pathway is active here.

Reaction sequence 1
1. L-Valine <=> 3-Methyl-2-oxobutanoic acid. L-Valine + 2-Oxoglutarate <=> 3-Methyl-2-oxobutanoic acid + L-Glutamate (R01214, EC 2.6.1.42). Catalysed by branched-chain amino acid aminotransferase: ilvE (ECSP_4819).
2. 3-Methyl-2-oxobutanoic acid => 2-Dehydropantoate. 5,10-Methylenetetrahydrofolate + 3-Methyl-2-oxobutanoic acid + H2O <=> Tetrahydrofolate + 2-Dehydropantoate (R01226, EC 2.1.2.11). Catalysed by 3-methyl-2-oxobutanoate hydroxymethyltransferase: panB (ECSP_0135).
3. 2-Dehydropantoate <=> (R)-Pantoate. (R)-Pantoate + NADP+ <=> 2-Dehydropantoate + NADPH + H+ (R02472, EC 1.1.1.169). Catalysed by 2-dehydropantoate 2-reductase: panE (ECSP_0493).
4. New starting compound: L-Aspartate => beta-Alanine. L-Aspartate <=> beta-Alanine + CO2 (R00489, EC 4.1.1.11). Catalysed by aspartate 1-decarboxylase: panD (ECSP_0132).
5. (R)-Pantoate + beta-Alanine => Pantothenate. ATP + (R)-Pantoate + beta-Alanine <=> AMP + Diphosphate + Pantothenate (R02473, EC 6.3.2.1). Catalysed by pantoate--beta-alanine ligase: panC (ECSP_0134).

Reaction sequence 2
1. Pantothenate => D-4'-Phosphopantothenate. ATP + Pantothenate <=> ADP + D-4'-Phosphopantothenate (R03018, EC 2.7.1.33). Catalysed by type I pantothenate kinase: coaA (ECSP_5045).
2. D-4'-Phosphopantothenate => (R)-4'-Phosphopantothenoyl-L-cysteine. CTP + D-4'-Phosphopantothenate + L-Cysteine <=> CMP + Diphosphate + (R)-4'-Phosphopantothenoyl-L-cysteine (R04231, EC 6.3.2.5). Catalysed by phosphopantothenoylcysteine decarboxylase / phosphopantothenate---cysteine ligase: dfp (ECSP_4633).
3. (R)-4'-Phosphopantothenoyl-L-cysteine => Pantetheine 4'-phosphate. (R)-4'-Phosphopantothenoyl-L-cysteine <=> Pantetheine 4'-phosphate + CO2 (R03269, EC 4.1.1.36). Catalysed by phosphopantothenoylcysteine decarboxylase / phosphopantothenate---cysteine ligase: dfp.
4. Pantetheine 4'-phosphate <=> Dephospho-CoA. ATP + Pantetheine 4'-phosphate <=> Diphosphate + Dephospho-CoA (R03035, EC 2.7.7.3). Catalysed by pantetheine-phosphate adenylyltransferase: coaD (ECSP_4628).
5. Dephospho-CoA => CoA. ATP + Dephospho-CoA <=> ADP + CoA (R00130, EC 2.7.1.24). Catalysed by dephospho-CoA kinase: coaE (ECSP_0105).

Further reactions
Pantetheine 4'-phosphate <=> Dephospho-CoA. Dephospho-CoA + H2O <=> Pantetheine 4'-phosphate + AMP (R03036, EC 3.6.1.9). Catalysed by nucleoside triphosphate diphosphatase: mazG (ECSP_3733).
CoA + Apo-[acyl-carrier protein] => Acyl-carrier protein + Adenosine 3',5'-bisphosphate. CoA + Apo-[acyl-carrier protein] <=> Adenosine 3',5'-bisphosphate + Acyl-carrier protein (R01625, EC 2.7.8.7, 2.7.8.-). Catalysed by holo-[acyl-carrier protein] synthase: ECSP_1211, acpS (ECSP_3508); 4'-phosphopantetheinyl transferase: acpT (ECSP_4449).
Acyl-carrier protein => Pantetheine 4'-phosphate + Apo-[acyl-carrier protein]. Acyl-carrier protein + H2O <=> Pantetheine 4'-phosphate + Apo-[acyl-carrier protein] (R01623, EC 3.1.4.14). Catalysed by acyl carrier protein phosphodiesterase: acpH (ECSP_0469).
Pyruvate => (S)-2-Acetolactate. (S)-2-Acetolactate + CO2 <=> 2 Pyruvate (R00226, EC 2.2.1.6). Catalysed by acetolactate synthase I/II/III large subunit: ilvI (ECSP_0081), ilvB (ECSP_4722), ilvG (ECSP_4817); acetolactate synthase I/III small subunit: ilvH (ECSP_0082), ilvN (ECSP_4721); acetolactate synthase II small subunit: ilvM (ECSP_4818).
(S)-2-Acetolactate => (R)-2,3-Dihydroxy-3-methylbutanoate. (R)-2,3-Dihydroxy-3-methylbutanoate + NADP+ <=> (S)-2-Acetolactate + NADPH + H+ (R04439, EC 1.1.1.86). Catalysed by ketol-acid reductoisomerase: ilvC (ECSP_4823).
(R)-2,3-Dihydroxy-3-methylbutanoate => 3-Methyl-2-oxobutanoic acid. (R)-2,3-Dihydroxy-3-methylbutanoate <=> 3-Methyl-2-oxobutanoic acid + H2O (R04441, EC 4.2.1.9). Catalysed by dihydroxy-acid dehydratase: ilvD (ECSP_4820).
5,6-Dihydrouracil <=> Uracil. 5,6-Dihydrouracil + NAD+ <=> Uracil + NADH + H+ (R00977, EC 1.3.1.1). Catalysed by dihydropyrimidine dehydrogenase (NAD+) subunit PreT: yeiT (ECSP_3024); dihydropyrimidine dehydrogenase (NAD+) subunit PreA: yeiA (ECSP_3025).
5,6-Dihydrouracil => 3-Ureidopropionate. 5,6-Dihydrouracil + H2O <=> 3-Ureidopropionate (R02269, EC 3.5.2.2). Catalysed by dihydropyrimidinase: hyuA (ECSP_3843).
Pantetheine => Pantetheine 4'-phosphate. ATP + Pantetheine <=> ADP + Pantetheine 4'-phosphate (R02971, EC 2.7.1.33). Catalysed by type I pantothenate kinase: coaA.
N-((R)-Pantothenoyl)-L-cysteine => (R)-4'-Phosphopantothenoyl-L-cysteine. ATP + N-((R)-Pantothenoyl)-L-cysteine <=> ADP + (R)-4'-Phosphopantothenoyl-L-cysteine (R04391, EC 2.7.1.33). Catalysed by type I pantothenate kinase: coaA.

This pathway is Pantothenate and CoA biosynthesis - Escherichia coli O157:H7 TW14359 (EHEC).
KEGG pathway etw00770
Class: Metabolism > Metabolism of cofactors and vitamins

Modules complete in this genome
Valine/isoleucine biosynthesis, pyruvate => valine / 2-oxobutanoate => isoleucine (M00019)
Pantothenate biosynthesis, valine/L-aspartate => pantothenate (M00119)
Coenzyme A biosynthesis, pantothenate => CoA (M00120)
